A KEGG organism pathway
Organism: Microvirga thermotolerans (Prokaryotes > Bacteria > Alphaproteobacteria > Microvirga)
Projected from a reference pathway through KEGG orthologs, so not all of it need apply to this organism.

Reaction sequence 1:
Step 1: D-Fructose 6-phosphate => D-Glucosamine 6-phosphate. L-Glutamine + D-Fructose 6-phosphate <=> L-Glutamate + D-Glucosamine 6-phosphate (R00768, EC 2.6.1.16). Catalysed by glutamine---fructose-6-phosphate transaminase (isomerizing): glmS (GDR74_09740), GDR74_16855.
Step 2: D-Glucosamine 6-phosphate => alpha-D-Glucosamine 1-phosphate. alpha-D-Glucosamine 1-phosphate <=> D-Glucosamine 6-phosphate (R02060, EC 5.4.2.10). Catalysed by phosphoglucosamine mutase: GDR74_04185.
Step 3: alpha-D-Glucosamine 1-phosphate => N-Acetyl-alpha-D-glucosamine 1-phosphate. Acetyl-CoA + alpha-D-Glucosamine 1-phosphate <=> CoA + N-Acetyl-alpha-D-glucosamine 1-phosphate (R05332, EC 2.3.1.157). Catalysed by bifunctional UDP-N-acetylglucosamine pyrophosphorylase / glucosamine-1-phosphate N-acetyltransferase: glmU (GDR74_09745).
Step 4: N-Acetyl-alpha-D-glucosamine 1-phosphate => UDP-N-acetyl-alpha-D-glucosamine. UTP + N-Acetyl-alpha-D-glucosamine 1-phosphate <=> Diphosphate + UDP-N-acetyl-alpha-D-glucosamine (R00416, EC 2.7.7.23). Catalysed by bifunctional UDP-N-acetylglucosamine pyrophosphorylase / glucosamine-1-phosphate N-acetyltransferase: glmU.
Step 5: UDP-N-acetyl-alpha-D-glucosamine => UDP-N-acetyl-3-(1-carboxyvinyl)-D-glucosamine. Phosphoenolpyruvate + UDP-N-acetyl-alpha-D-glucosamine <=> UDP-N-acetyl-3-(1-carboxyvinyl)-D-glucosamine + Orthophosphate (R00660, EC 2.5.1.7). Catalysed by UDP-N-acetylglucosamine 1-carboxyvinyltransferase: murA (GDR74_05075).
Step 6: UDP-N-acetyl-3-(1-carboxyvinyl)-D-glucosamine => UDP-N-acetylmuramate. UDP-N-acetylmuramate + NAD+ <=> UDP-N-acetyl-3-(1-carboxyvinyl)-D-glucosamine + NADH + H+ (R03191, EC 1.3.1.98). Catalysed by UDP-N-acetylmuramate dehydrogenase: murB (GDR74_13350). Alternatively: UDP-N-acetylmuramate + NADP+ <=> UDP-N-acetyl-3-(1-carboxyvinyl)-D-glucosamine + NADPH + H+ (R03192, EC 1.3.1.98). Catalysed by UDP-N-acetylmuramate dehydrogenase: murB.

Reaction sequence 2:
Step 1: D-Glucose 1-phosphate => dTDP-glucose. dTTP + D-Glucose 1-phosphate <=> Diphosphate + dTDP-glucose (R02328, EC 2.7.7.24). Catalysed by glucose-1-phosphate thymidylyltransferase: GDR74_16180, rfbA (GDR74_17510).
Step 2: dTDP-glucose => dTDP-4-oxo-6-deoxy-D-glucose. dTDP-glucose <=> dTDP-4-oxo-6-deoxy-D-glucose + H2O (R06513, EC 4.2.1.46). Catalysed by dTDP-glucose 4,6-dehydratase: rfbB (GDR74_04305).
Step 3: dTDP-4-oxo-6-deoxy-D-glucose <=> dTDP-4-dehydro-beta-L-rhamnose (R06514, EC 5.1.3.13). Catalysed by dTDP-4-dehydrorhamnose 3,5-epimerase: rfbC (GDR74_17520).
Step 4: dTDP-4-dehydro-beta-L-rhamnose => dTDP-L-rhamnose. dTDP-L-rhamnose + NADP+ <=> dTDP-4-dehydro-beta-L-rhamnose + NADPH + H+ (R02777, EC 1.1.1.133). Catalysed by dTDP-4-dehydrorhamnose reductase: GDR74_17395, rfbD (GDR74_17515).

Reaction sequence 3:
Step 1: alpha-D-Glucose => alpha-D-Glucose 6-phosphate. ATP + alpha-D-Glucose <=> ADP + alpha-D-Glucose 6-phosphate (R01786, EC 2.7.1.2). Catalysed by glucokinase: GDR74_15675, GDR74_16930.
Step 2: alpha-D-Glucose 6-phosphate => D-Glucose 1-phosphate. D-Glucose 1-phosphate <=> alpha-D-Glucose 6-phosphate (R00959, EC 5.4.2.2). Catalysed by phosphoglucomutase: GDR74_11210.
Step 3: D-Glucose 1-phosphate => UDP-glucose. UTP + D-Glucose 1-phosphate <=> Diphosphate + UDP-glucose (R00289, EC 2.7.7.9). Catalysed by UTP--glucose-1-phosphate uridylyltransferase: GDR74_03785.

Reaction sequence 4:
Step 1: UDP-glucose => UDP-glucuronate. UDP-glucose + H2O + 2 NAD+ <=> UDP-glucuronate + 2 NADH + 2 H+ (R00286, EC 1.1.1.22). Catalysed by UDPglucose 6-dehydrogenase: GDR74_06815, GDR74_16195.
Step 2: UDP-glucuronate <=> UDP-D-galacturonate (R01385, EC 5.1.3.6). Catalysed by UDP-glucuronate 4-epimerase: GDR74_00925.

Reaction sequence 5:
Step 1: UDP-N-acetyl-alpha-D-glucosamine <=> UDP-N-acetyl-D-mannosamine (R00420, EC 5.1.3.14). Catalysed by UDP-N-acetylglucosamine 2-epimerase (non-hydrolysing): GDR74_17470.
Step 2: UDP-N-acetyl-D-mannosamine => UDP-N-acetyl-D-mannosaminouronate. UDP-N-acetyl-D-mannosamine + 2 NAD+ + H2O <=> UDP-N-acetyl-D-mannosaminouronate + 2 NADH + 2 H+ (R03317, EC 1.1.1.336). Catalysed by UDP-N-acetyl-D-mannosaminuronic acid dehydrogenase: wecC (GDR74_17465).

Reaction sequence 6:
Step 1: UDP-glucose <=> UDP-alpha-D-galactose (R00291, EC 5.1.3.2). Catalysed by UDP-glucose 4-epimerase: GDR74_06640, GDR74_06645, galE (GDR74_13710).
Step 2: UDP-alpha-D-galactose <=> UDP-alpha-D-galactofuranose (R00505, EC 5.4.99.9). Catalysed by UDP-galactopyranose mutase: glf (GDR74_17400).

Reaction sequence 7 (genes listed for only part of it):
Step 1: UDP-N-acetyl-alpha-D-glucosamine => UDP-N-acetyl-2-amino-2-deoxy-D-glucuronate. UDP-N-acetyl-alpha-D-glucosamine + 2 NAD+ + H2O <=> UDP-N-acetyl-2-amino-2-deoxy-D-glucuronate + 2 NADH + 2 H+ (R00421, EC 1.1.1.136). Catalysed by UDP-N-acetyl-D-glucosamine dehydrogenase: GDR74_08225.
Step 2: UDP-N-acetyl-2-amino-2-deoxy-D-glucuronate => UDP-2-acetamido-2-deoxy-alpha-D-ribo-hex-3-uluronate. Reaction R10140. No gene is listed for this step.
Step 3: UDP-2-acetamido-2-deoxy-alpha-D-ribo-hex-3-uluronate => UDP-2-acetamido-3-amino-2,3-dideoxy-alpha-D-glucuronate. UDP-2-acetamido-2-deoxy-alpha-D-ribo-hex-3-uluronate + L-Glutamate <=> UDP-2-acetamido-3-amino-2,3-dideoxy-alpha-D-glucuronate + 2-Oxoglutarate (R10141, EC 2.6.1.98). Catalysed by UDP-2-acetamido-2-deoxy-ribo-hexuluronate aminotransferase: GDR74_08235.
Step 4: UDP-2-acetamido-3-amino-2,3-dideoxy-alpha-D-glucuronate => UDP-2,3-diacetamido-2,3-dideoxy-alpha-D-glucuronate. Acetyl-CoA + UDP-2-acetamido-3-amino-2,3-dideoxy-alpha-D-glucuronate <=> CoA + UDP-2,3-diacetamido-2,3-dideoxy-alpha-D-glucuronate (R10100, EC 2.3.1.201). Catalysed by UDP-2-acetamido-3-amino-2,3-dideoxy-glucuronate N-acetyltransferase: GDR74_08230.
Step 5: UDP-2,3-diacetamido-2,3-dideoxy-alpha-D-glucuronate <=> UDP-2,3-diacetamido-2,3-dideoxy-alpha-D-mannuronate (R09600, EC 5.1.3.23). Catalysed by UDP-GlcNAc3NAcA epimerase: GDR74_06705.

Reaction sequence 8 (genes listed for only part of it):
Step 1: D-Ribulose 5-phosphate => D-Arabinose 5-phosphate. D-Arabinose 5-phosphate <=> D-Ribulose 5-phosphate (R01530, EC 5.3.1.13). Catalysed by arabinose-5-phosphate isomerase: GDR74_03780.
Step 2: D-Arabinose 5-phosphate => 3-Deoxy-D-manno-octulosonate 8-phosphate. 3-Deoxy-D-manno-octulosonate 8-phosphate + Orthophosphate <=> Phosphoenolpyruvate + D-Arabinose 5-phosphate + H2O (R03254, EC 2.5.1.55). Catalysed by 2-dehydro-3-deoxyphosphooctonate aldolase (KDO 8-P synthase): kdsA (GDR74_09455).
Step 3: 3-Deoxy-D-manno-octulosonate 8-phosphate => 3-Deoxy-D-manno-octulosonate. Reaction R03350. No gene is listed for this step.
Step 4: 3-Deoxy-D-manno-octulosonate => CMP-3-deoxy-D-manno-octulosonate. CTP + 3-Deoxy-D-manno-octulosonate <=> Diphosphate + CMP-3-deoxy-D-manno-octulosonate (R03351, EC 2.7.7.38). Catalysed by 3-deoxy-manno-octulosonate cytidylyltransferase (CMP-KDO synthetase): GDR74_15085.

Reaction sequence 9 (genes listed for only part of it):
Step 1: 1,6-Anhydro-N-acetyl-beta-muramate => N-Acetylmuramic acid 6-phosphate. ATP + 1,6-Anhydro-N-acetyl-beta-muramate + H2O <=> ADP + N-Acetylmuramic acid 6-phosphate (R12755, EC 2.7.1.170). Catalysed by anhydro-N-acetylmuramic acid kinase: GDR74_16890.
Step 2: N-Acetylmuramic acid 6-phosphate => N-Acetylmuramate. Reaction R11785. No gene is listed for this step.
Step 3: N-Acetylmuramate => N-Acetylmuramic acid alpha-1-phosphate. N-Acetylmuramate + ATP <=> N-Acetylmuramic acid alpha-1-phosphate + ADP (R11024, EC 2.7.1.221). Catalysed by N-acetylmuramate 1-kinase: tsaE (GDR74_17875).
Step 4: N-Acetylmuramic acid alpha-1-phosphate => UDP-N-acetylmuramate. N-Acetylmuramic acid alpha-1-phosphate + UTP <=> UDP-N-acetylmuramate + Diphosphate (R11025, EC 2.7.7.99). Catalysed by N-acetyl-alpha-D-muramate 1-phosphate uridylyltransferase: GDR74_17880.

Reaction sequence 10 (genes listed for only part of it):
Step 1: D-Fructose 6-phosphate <=> D-Mannose 6-phosphate. D-Mannose 6-phosphate <=> D-Fructose 6-phosphate (R00772, EC 5.3.1.8). Catalysed by mannose-1-phosphate guanylyltransferase / mannose-6-phosphate isomerase: GDR74_14540.
Step 2: D-Mannose 6-phosphate => D-Mannose 1-phosphate. Reaction R01818. No gene is listed for this step.
Step 3: D-Mannose 1-phosphate => GDP-mannose. GTP + D-Mannose 1-phosphate <=> Diphosphate + GDP-mannose (R00885, EC 2.7.7.13). Catalysed by mannose-1-phosphate guanylyltransferase / mannose-6-phosphate isomerase: GDR74_14540.

Further reactions:
CDP-3,6-dideoxy-D-glucose <=> CDP-3,6-dideoxy-D-mannose (R04266, EC 5.1.3.10). Catalysed by CDP-paratose 2-epimerase: GDR74_16155.
UDP-glucuronate => UDP-D-xylose. UDP-glucuronate <=> UDP-D-xylose + CO2 (R01384, EC 4.1.1.35). Catalysed by UDP-glucuronate decarboxylase: GDR74_16130.
dTDP-6-deoxy-beta-L-talose <=> dTDP-L-rhamnose (R10279, EC 5.1.3.25). Catalysed by dTDP-L-rhamnose 4-epimerase: GDR74_16160.
alpha-D-Glucose 6-phosphate <=> D-Fructose 6-phosphate (R13199, EC 5.3.1.9). Catalysed by glucose-6-phosphate isomerase: GDR74_05515.
UDP-L-arabinose <=> UDP-L-arabinofuranose (R09009, EC 5.4.99.9). Catalysed by UDP-galactopyranose mutase: glf.
N-Acetyl-D-glucosamine => N-Acetyl-alpha-D-glucosamine 1-phosphate. N-Acetyl-D-glucosamine + ATP <=> N-Acetyl-alpha-D-glucosamine 1-phosphate + ADP (R08968, EC 2.7.1.162, 2.7.1.-). Catalysed by N-acetylmuramate 1-kinase: tsaE.
D-Fructose => D-Fructose 6-phosphate. ATP + D-Fructose <=> ADP + D-Fructose 6-phosphate (R00760, EC 2.7.1.4). Catalysed by fructokinase: GDR74_11205.

Name of this pathway: Biosynthesis of nucleotide sugars - Microvirga thermotolerans
KEGG pathway mico01250
Class: Pathway map

Modules complete in this genome:
UDP-Glc biosynthesis, Glc => UDP-Glc (M00549)
dTDP-L-Rha biosynthesis, Glc-1P => dTDP-L-Rha (M00793)
UDP-GlcNAc biosynthesis, prokaryotes, Fru-6P => UDP-GlcNAc (M00909)
UDP-MurNAc biosynthesis, Fru-6P => UDP-MurNAc (M00995)
UDP-GlcA/GalA biosynthesis, UDP-Glc => UDP-GlcA => UDP-GalA (M00999)
UDP-ManNAcA biosynthesis, UDP-GlcNAc => UDP-ManNAcA (M01014)
UDP-Galf biosynthesis, UDP-Glc => UDP-Galf (M01004)
